Glycerolipid metabolism in an organism or community that the file does not name
Subsystem of NdisplodereJUm2807 (maureencarey/paradigm), a genome-scale metabolic model of an organism or community that the file does not name. It holds 82 reactions and 5 genes.
The model file names no subsystems; reactions are grouped by the subsystem or pathway that their identifiers have in BiGG, VMH, KEGG or MetaCyc, so a group may be only a fragment of its pathway.

- ATP + Coenzyme A + Octadecenoate (n-C18:1) → AMP + (11Z)-octadecenoyl-coa + Diphosphate in the cytosol. Long-chain acyl-CoA synthetase (18:1(11Z)), encoded by NEDG_00937-t36_1-p1.
- 1-octadec-11-enoyl-sn-glycerol 3-phosphate + (11Z)-octadecenoyl-coa → Coenzyme A + 1-(11Z)-octadecenoyl,2-(11Z)-octadecenoyl-sn-glycerol 3-phosphate in the cytosol. 1-octadec-11-enoyl-sn-glycerol 3-phosphate O-acyltransferase ((11Z)-C18:1) (CoA substrate), encoded by NEDG_00629-t36_1-p1.
- 1,2-Diacyl-sn-glycerol (1,2-di-(9Z)-octadecenoyl, 18:1(9Z)/18:1(9Z)) + 1-(11Z)-octadecenoyl,2-(11Z)-octadecenoyl-sn-glycerol 3-phosphate → 1-octadec-11-enoyl-sn-glycerol 3-phosphate + Triacylglycerol (18:1(9Z)/18:1(9Z)/18:1(11Z)) in the cytosol. Phospholipid: diacylglycerol acyltransferase (18:1(11Z)), encoded by NEDG_02190-t36_1-p1.
- 1-octadec-11-enoyl-sn-glycerol 3-phosphate + Palmitoyl-CoA (n-C16:0CoA) → Coenzyme A + 1-(11Z)-octadecenoyl,2-hexadecanoyl-sn-glycerol 3-phosphate in the cytosol. 1-octadec-11-enoyl-sn-glycerol 3-phosphate O-acyltransferase (n-C16:0) (CoA substrate), encoded by NEDG_00629-t36_1-p1.
- 1,2-Diacyl-sn-glycerol (1-hexadecanoyl,2-(9Z)-octadecenoyl, 16:0/18:1(9Z)) + 1-(11Z)-octadecenoyl,2-hexadecanoyl-sn-glycerol 3-phosphate → 1-octadec-11-enoyl-sn-glycerol 3-phosphate + Triacylglycerol (16:0/18:1(9Z)/16:0) in the cytosol. Phospholipid: diacylglycerol acyltransferase (16:0), encoded by NEDG_02190-t36_1-p1.
- 1-octadec-11-enoyl-sn-glycerol 3-phosphate + (9Z)-octadecenoyl-coa → Coenzyme A + 1-(11Z)-octadecenoyl,2-(9Z)-octadecenoyl-sn-glycerol 3-phosphate in the cytosol. 1-octadec-11-enoyl-sn-glycerol 3-phosphate O-acyltransferase ((9Z)-C18:1) (CoA substrate), encoded by NEDG_00629-t36_1-p1.
- 1,2-Diacyl-sn-glycerol (1-hexadecanoyl,2-(9Z)-octadecenoyl, 16:0/18:1(9Z)) + 1-(11Z)-octadecenoyl,2-(9Z)-octadecenoyl-sn-glycerol 3-phosphate → 1-octadec-11-enoyl-sn-glycerol 3-phosphate + Triacylglycerol (16:0/18:1(9Z)/18:1(9Z)) in the cytosol. Phospholipid: diacylglycerol acyltransferase (18:1(9Z)), encoded by NEDG_02190-t36_1-p1.
- 1,2-Diacyl-sn-glycerol (1-octadecanoyl,2-(9Z)-octadecenoyl, 18:0/18:1(9Z)) + 1-(11Z)-octadecenoyl,2-(9Z)-octadecenoyl-sn-glycerol 3-phosphate → 1-octadec-11-enoyl-sn-glycerol 3-phosphate + Triacylglycerol (18:0/18:1(9Z)/18:1(9Z)) in the cytosol. Phospholipid: diacylglycerol acyltransferase (18:1(9Z)), encoded by NEDG_02190-t36_1-p1.
- 1,2-Diacyl-sn-glycerol (1-(11Z)-octadecenoyl,2-(9Z)-octadecenoyl, 18:1(11Z)/18:1(9Z)) + 1-(11Z)-octadecenoyl,2-(9Z)-octadecenoyl-sn-glycerol 3-phosphate → 1-octadec-11-enoyl-sn-glycerol 3-phosphate + Triacylglycerol (18:1(11Z)/18:1(9Z)/18:1(9Z)) in the cytosol. Phospholipid: diacylglycerol acyltransferase (18:1(9Z)), encoded by NEDG_02190-t36_1-p1.
- 1,2-Diacyl-sn-glycerol (1,2-di-(9Z)-octadecenoyl, 18:1(9Z)/18:1(9Z)) + 1-(11Z)-octadecenoyl,2-(9Z)-octadecenoyl-sn-glycerol 3-phosphate → 1-octadec-11-enoyl-sn-glycerol 3-phosphate + Triacylglycerol (18:1(9Z)/18:1(9Z)/18:1(9Z)) in the cytosol. Phospholipid: diacylglycerol acyltransferase (18:1(9Z)), encoded by NEDG_02190-t36_1-p1.
- 1,2-Diacyl-sn-glycerol (1-hexadecanoyl,2-(11Z)-octadecenoyl, 16:0/18:1(11Z)) + 1-(11Z)-octadecenoyl,2-(9Z)-octadecenoyl-sn-glycerol 3-phosphate → 1-octadec-11-enoyl-sn-glycerol 3-phosphate + Triacylglycerol (16:0/18:1(11Z)/18:1(9Z)) in the cytosol. Phospholipid: diacylglycerol acyltransferase (18:1(9Z)), encoded by NEDG_02190-t36_1-p1.
- 1,2-Diacyl-sn-glycerol (1,2-di-(11Z)-octadecenoyl, 18:1(11Z)/18:1(11Z)) + 1-(11Z)-octadecenoyl,2-(9Z)-octadecenoyl-sn-glycerol 3-phosphate → 1-octadec-11-enoyl-sn-glycerol 3-phosphate + Triacylglycerol (18:1(11Z)/18:1(11Z)/18:1(9Z)) in the cytosol. Phospholipid: diacylglycerol acyltransferase (18:1(9Z)), encoded by NEDG_02190-t36_1-p1.
- 1,2-Diacyl-sn-glycerol (1-(9Z)-octadecenoyl,2-(11Z)-octadecenoyl, 18:1(9Z)/18:1(11Z)) + 1-(11Z)-octadecenoyl,2-(9Z)-octadecenoyl-sn-glycerol 3-phosphate → 1-octadec-11-enoyl-sn-glycerol 3-phosphate + Triacylglycerol (18:1(9Z)/18:1(11Z)/18:1(9Z)) in the cytosol. Phospholipid: diacylglycerol acyltransferase (18:1(9Z)), encoded by NEDG_02190-t36_1-p1.
- 1,2-Diacyl-sn-glycerol (1-(11Z)-octadecenoyl,2-(9Z)-octadecenoyl, 18:1(11Z)/18:1(9Z)) + 1-(11Z)-octadecenoyl,2-hexadecanoyl-sn-glycerol 3-phosphate → 1-octadec-11-enoyl-sn-glycerol 3-phosphate + Triacylglycerol (18:1(11Z)/18:1(9Z)/16:0) in the cytosol. Phospholipid: diacylglycerol acyltransferase (16:0), encoded by NEDG_02190-t36_1-p1.
- 1,2-Diacyl-sn-glycerol (1-(9Z)-octadecenoyl,2-(11Z)-octadecenoyl, 18:1(9Z)/18:1(11Z)) + 1-(11Z)-octadecenoyl,2-hexadecanoyl-sn-glycerol 3-phosphate → 1-octadec-11-enoyl-sn-glycerol 3-phosphate + Triacylglycerol (18:1(9Z)/18:1(11Z)/16:0) in the cytosol. Phospholipid: diacylglycerol acyltransferase (16:0), encoded by NEDG_02190-t36_1-p1.
- 1,2-Diacyl-sn-glycerol (1-hexadecanoyl,2-(11Z)-octadecenoyl, 16:0/18:1(11Z)) + 1-(11Z)-octadecenoyl,2-hexadecanoyl-sn-glycerol 3-phosphate → 1-octadec-11-enoyl-sn-glycerol 3-phosphate + Triacylglycerol (16:0/18:1(11Z)/16:0) in the cytosol. Phospholipid: diacylglycerol acyltransferase (16:0), encoded by NEDG_02190-t36_1-p1.
- 1,2-Diacyl-sn-glycerol (1,2-di-(11Z)-octadecenoyl, 18:1(11Z)/18:1(11Z)) + 1-(11Z)-octadecenoyl,2-hexadecanoyl-sn-glycerol 3-phosphate → 1-octadec-11-enoyl-sn-glycerol 3-phosphate + Triacylglycerol (18:1(11Z)/18:1(11Z)/16:0) in the cytosol. Phospholipid: diacylglycerol acyltransferase (16:0), encoded by NEDG_02190-t36_1-p1.
- 1,2-Diacyl-sn-glycerol (1,2-di-(9Z)-octadecenoyl, 18:1(9Z)/18:1(9Z)) + 1-(11Z)-octadecenoyl,2-hexadecanoyl-sn-glycerol 3-phosphate → 1-octadec-11-enoyl-sn-glycerol 3-phosphate + Triacylglycerol (18:1(9Z)/18:1(9Z)/16:0) in the cytosol. Phospholipid: diacylglycerol acyltransferase (16:0), encoded by NEDG_02190-t36_1-p1.
- 1,2-Diacyl-sn-glycerol (1-octadecanoyl,2-(9Z)-octadecenoyl, 18:0/18:1(9Z)) + 1-(11Z)-octadecenoyl,2-hexadecanoyl-sn-glycerol 3-phosphate → 1-octadec-11-enoyl-sn-glycerol 3-phosphate + Triacylglycerol (18:0/18:1(9Z)/16:0) in the cytosol. Phospholipid: diacylglycerol acyltransferase (16:0), encoded by NEDG_02190-t36_1-p1.
- 1,2-Diacyl-sn-glycerol (1-hexadecanoyl,2-(9Z)-octadecenoyl, 16:0/18:1(9Z)) + 1-(11Z)-octadecenoyl,2-(11Z)-octadecenoyl-sn-glycerol 3-phosphate → 1-octadec-11-enoyl-sn-glycerol 3-phosphate + Triacylglycerol (16:0/18:1(9Z)/18:1(11Z)) in the cytosol. Phospholipid: diacylglycerol acyltransferase (18:1(11Z)), encoded by NEDG_02190-t36_1-p1.
- 1,2-Diacyl-sn-glycerol (1,2-di-(11Z)-octadecenoyl, 18:1(11Z)/18:1(11Z)) + 1-(11Z)-octadecenoyl,2-(11Z)-octadecenoyl-sn-glycerol 3-phosphate → 1-octadec-11-enoyl-sn-glycerol 3-phosphate + Triacylglycerol (18:1(11Z)/18:1(11Z)/18:1(11Z)) in the cytosol. Phospholipid: diacylglycerol acyltransferase (18:1(11Z)), encoded by NEDG_02190-t36_1-p1.
- 1,2-Diacyl-sn-glycerol (1-hexadecanoyl,2-(11Z)-octadecenoyl, 16:0/18:1(11Z)) + 1-(11Z)-octadecenoyl,2-(11Z)-octadecenoyl-sn-glycerol 3-phosphate → 1-octadec-11-enoyl-sn-glycerol 3-phosphate + Triacylglycerol (16:0/18:1(11Z)/18:1(11Z)) in the cytosol. Phospholipid: diacylglycerol acyltransferase (18:1(11Z)), encoded by NEDG_02190-t36_1-p1.
- 1,2-Diacyl-sn-glycerol (1-(11Z)-octadecenoyl,2-(9Z)-octadecenoyl, 18:1(11Z)/18:1(9Z)) + 1-(11Z)-octadecenoyl,2-(11Z)-octadecenoyl-sn-glycerol 3-phosphate → 1-octadec-11-enoyl-sn-glycerol 3-phosphate + Triacylglycerol (18:1(11Z)/18:1(9Z)/18:1(11Z)) in the cytosol. Phospholipid: diacylglycerol acyltransferase (18:1(11Z)), encoded by NEDG_02190-t36_1-p1.
- 1,2-Diacyl-sn-glycerol (1-octadecanoyl,2-(9Z)-octadecenoyl, 18:0/18:1(9Z)) + 1-(11Z)-octadecenoyl,2-(11Z)-octadecenoyl-sn-glycerol 3-phosphate → 1-octadec-11-enoyl-sn-glycerol 3-phosphate + Triacylglycerol (18:0/18:1(9Z)/18:1(11Z)) in the cytosol. Phospholipid: diacylglycerol acyltransferase (18:1(11Z)), encoded by NEDG_02190-t36_1-p1.
- 1,2-Diacyl-sn-glycerol (1-(9Z)-octadecenoyl,2-(11Z)-octadecenoyl, 18:1(9Z)/18:1(11Z)) + 1-(11Z)-octadecenoyl,2-(11Z)-octadecenoyl-sn-glycerol 3-phosphate → 1-octadec-11-enoyl-sn-glycerol 3-phosphate + Triacylglycerol (18:1(9Z)/18:1(11Z)/18:1(11Z)) in the cytosol. Phospholipid: diacylglycerol acyltransferase (18:1(11Z)), encoded by NEDG_02190-t36_1-p1.
- 1-octadec-9-enoyl-sn-glycerol 3-phosphate + (11Z)-octadecenoyl-coa → Coenzyme A + 1-(9Z)-octadecenoyl,2-(11Z)-octadecenoyl-sn-glycerol 3-phosphate in the cytosol. 1-octadec-9-enoyl-sn-glycerol 3-phosphateO-acyltransferase ((11Z)-C18:1) (CoA substrate), encoded by NEDG_00629-t36_1-p1.
- 1,2-Diacyl-sn-glycerol (1,2-di-(9Z)-octadecenoyl, 18:1(9Z)/18:1(9Z)) + 1-(9Z)-octadecenoyl,2-(11Z)-octadecenoyl-sn-glycerol 3-phosphate → 1-octadec-9-enoyl-sn-glycerol 3-phosphate + Triacylglycerol (18:1(9Z)/18:1(9Z)/18:1(11Z)) in the cytosol. Phospholipid: diacylglycerol acyltransferase (18:1(11Z)), encoded by NEDG_02190-t36_1-p1.
- 1-octadec-9-enoyl-sn-glycerol 3-phosphate + Palmitoyl-CoA (n-C16:0CoA) → Coenzyme A + 1-(9Z)-octadecenoyl,2-hexadecanoyl-sn-glycerol 3-phosphate in the cytosol. 1-octadec-9-enoyl-sn-glycerol 3-phosphateO-acyltransferase (n-C16:0) (CoA substrate), encoded by NEDG_00629-t36_1-p1.
- 1,2-Diacyl-sn-glycerol (1-(11Z)-octadecenoyl,2-(9Z)-octadecenoyl, 18:1(11Z)/18:1(9Z)) + 1-(9Z)-octadecenoyl,2-hexadecanoyl-sn-glycerol 3-phosphate → 1-octadec-9-enoyl-sn-glycerol 3-phosphate + Triacylglycerol (18:1(11Z)/18:1(9Z)/16:0) in the cytosol. Phospholipid: diacylglycerol acyltransferase (16:0), encoded by NEDG_02190-t36_1-p1.
- 1-octadec-9-enoyl-sn-glycerol 3-phosphate + (9Z)-octadecenoyl-coa → Coenzyme A + 1,2-di-(9Z)-octadecenoyl-sn-glycerol 3-phosphate in the cytosol. 1-octadec-9-enoyl-sn-glycerol 3-phosphateO-acyltransferase ((9Z)-C18:1) (CoA substrate), encoded by NEDG_00629-t36_1-p1.
- 1,2-Diacyl-sn-glycerol (1-hexadecanoyl,2-(11Z)-octadecenoyl, 16:0/18:1(11Z)) + 1,2-di-(9Z)-octadecenoyl-sn-glycerol 3-phosphate → 1-octadec-9-enoyl-sn-glycerol 3-phosphate + Triacylglycerol (16:0/18:1(11Z)/18:1(9Z)) in the cytosol. Phospholipid: diacylglycerol acyltransferase (18:1(9Z)), encoded by NEDG_02190-t36_1-p1.
- 1,2-Diacyl-sn-glycerol (1-hexadecanoyl,2-(9Z)-octadecenoyl, 16:0/18:1(9Z)) + 1,2-di-(9Z)-octadecenoyl-sn-glycerol 3-phosphate → 1-octadec-9-enoyl-sn-glycerol 3-phosphate + Triacylglycerol (16:0/18:1(9Z)/18:1(9Z)) in the cytosol. Phospholipid: diacylglycerol acyltransferase (18:1(9Z)), encoded by NEDG_02190-t36_1-p1.
- 1,2-Diacyl-sn-glycerol (1-(9Z)-octadecenoyl,2-(11Z)-octadecenoyl, 18:1(9Z)/18:1(11Z)) + 1,2-di-(9Z)-octadecenoyl-sn-glycerol 3-phosphate → 1-octadec-9-enoyl-sn-glycerol 3-phosphate + Triacylglycerol (18:1(9Z)/18:1(11Z)/18:1(9Z)) in the cytosol. Phospholipid: diacylglycerol acyltransferase (18:1(9Z)), encoded by NEDG_02190-t36_1-p1.
- 1,2-Diacyl-sn-glycerol (1,2-di-(11Z)-octadecenoyl, 18:1(11Z)/18:1(11Z)) + 1,2-di-(9Z)-octadecenoyl-sn-glycerol 3-phosphate → 1-octadec-9-enoyl-sn-glycerol 3-phosphate + Triacylglycerol (18:1(11Z)/18:1(11Z)/18:1(9Z)) in the cytosol. Phospholipid: diacylglycerol acyltransferase (18:1(9Z)), encoded by NEDG_02190-t36_1-p1.
- 1,2-Diacyl-sn-glycerol (1-(11Z)-octadecenoyl,2-(9Z)-octadecenoyl, 18:1(11Z)/18:1(9Z)) + 1,2-di-(9Z)-octadecenoyl-sn-glycerol 3-phosphate → 1-octadec-9-enoyl-sn-glycerol 3-phosphate + Triacylglycerol (18:1(11Z)/18:1(9Z)/18:1(9Z)) in the cytosol. Phospholipid: diacylglycerol acyltransferase (18:1(9Z)), encoded by NEDG_02190-t36_1-p1.
- 1,2-Diacyl-sn-glycerol (1,2-di-(9Z)-octadecenoyl, 18:1(9Z)/18:1(9Z)) + 1,2-di-(9Z)-octadecenoyl-sn-glycerol 3-phosphate → 1-octadec-9-enoyl-sn-glycerol 3-phosphate + Triacylglycerol (18:1(9Z)/18:1(9Z)/18:1(9Z)) in the cytosol. Phospholipid: diacylglycerol acyltransferase (18:1(9Z)), encoded by NEDG_02190-t36_1-p1.
- 1,2-Diacyl-sn-glycerol (1-octadecanoyl,2-(9Z)-octadecenoyl, 18:0/18:1(9Z)) + 1,2-di-(9Z)-octadecenoyl-sn-glycerol 3-phosphate → 1-octadec-9-enoyl-sn-glycerol 3-phosphate + Triacylglycerol (18:0/18:1(9Z)/18:1(9Z)) in the cytosol. Phospholipid: diacylglycerol acyltransferase (18:1(9Z)), encoded by NEDG_02190-t36_1-p1.
- 1,2-Diacyl-sn-glycerol (1-hexadecanoyl,2-(11Z)-octadecenoyl, 16:0/18:1(11Z)) + 1-(9Z)-octadecenoyl,2-hexadecanoyl-sn-glycerol 3-phosphate → 1-octadec-9-enoyl-sn-glycerol 3-phosphate + Triacylglycerol (16:0/18:1(11Z)/16:0) in the cytosol. Phospholipid: diacylglycerol acyltransferase (16:0), encoded by NEDG_02190-t36_1-p1.
- 1,2-Diacyl-sn-glycerol (1-(9Z)-octadecenoyl,2-(11Z)-octadecenoyl, 18:1(9Z)/18:1(11Z)) + 1-(9Z)-octadecenoyl,2-hexadecanoyl-sn-glycerol 3-phosphate → 1-octadec-9-enoyl-sn-glycerol 3-phosphate + Triacylglycerol (18:1(9Z)/18:1(11Z)/16:0) in the cytosol. Phospholipid: diacylglycerol acyltransferase (16:0), encoded by NEDG_02190-t36_1-p1.
- 1,2-Diacyl-sn-glycerol (1-hexadecanoyl,2-(9Z)-octadecenoyl, 16:0/18:1(9Z)) + 1-(9Z)-octadecenoyl,2-hexadecanoyl-sn-glycerol 3-phosphate → 1-octadec-9-enoyl-sn-glycerol 3-phosphate + Triacylglycerol (16:0/18:1(9Z)/16:0) in the cytosol. Phospholipid: diacylglycerol acyltransferase (16:0), encoded by NEDG_02190-t36_1-p1.
- 1,2-Diacyl-sn-glycerol (1-octadecanoyl,2-(9Z)-octadecenoyl, 18:0/18:1(9Z)) + 1-(9Z)-octadecenoyl,2-hexadecanoyl-sn-glycerol 3-phosphate → 1-octadec-9-enoyl-sn-glycerol 3-phosphate + Triacylglycerol (18:0/18:1(9Z)/16:0) in the cytosol. Phospholipid: diacylglycerol acyltransferase (16:0), encoded by NEDG_02190-t36_1-p1.
- 1,2-Diacyl-sn-glycerol (1,2-di-(11Z)-octadecenoyl, 18:1(11Z)/18:1(11Z)) + 1-(9Z)-octadecenoyl,2-hexadecanoyl-sn-glycerol 3-phosphate → 1-octadec-9-enoyl-sn-glycerol 3-phosphate + Triacylglycerol (18:1(11Z)/18:1(11Z)/16:0) in the cytosol. Phospholipid: diacylglycerol acyltransferase (16:0), encoded by NEDG_02190-t36_1-p1.
- 1,2-Diacyl-sn-glycerol (1,2-di-(9Z)-octadecenoyl, 18:1(9Z)/18:1(9Z)) + 1-(9Z)-octadecenoyl,2-hexadecanoyl-sn-glycerol 3-phosphate → 1-octadec-9-enoyl-sn-glycerol 3-phosphate + Triacylglycerol (18:1(9Z)/18:1(9Z)/16:0) in the cytosol. Phospholipid: diacylglycerol acyltransferase (16:0), encoded by NEDG_02190-t36_1-p1.
- 1,2-Diacyl-sn-glycerol (1-hexadecanoyl,2-(9Z)-octadecenoyl, 16:0/18:1(9Z)) + 1-(9Z)-octadecenoyl,2-(11Z)-octadecenoyl-sn-glycerol 3-phosphate → 1-octadec-9-enoyl-sn-glycerol 3-phosphate + Triacylglycerol (16:0/18:1(9Z)/18:1(11Z)) in the cytosol. Phospholipid: diacylglycerol acyltransferase (18:1(11Z)), encoded by NEDG_02190-t36_1-p1.
- 1,2-Diacyl-sn-glycerol (1-(11Z)-octadecenoyl,2-(9Z)-octadecenoyl, 18:1(11Z)/18:1(9Z)) + 1-(9Z)-octadecenoyl,2-(11Z)-octadecenoyl-sn-glycerol 3-phosphate → 1-octadec-9-enoyl-sn-glycerol 3-phosphate + Triacylglycerol (18:1(11Z)/18:1(9Z)/18:1(11Z)) in the cytosol. Phospholipid: diacylglycerol acyltransferase (18:1(11Z)), encoded by NEDG_02190-t36_1-p1.
- 1,2-Diacyl-sn-glycerol (1-(9Z)-octadecenoyl,2-(11Z)-octadecenoyl, 18:1(9Z)/18:1(11Z)) + 1-(9Z)-octadecenoyl,2-(11Z)-octadecenoyl-sn-glycerol 3-phosphate → 1-octadec-9-enoyl-sn-glycerol 3-phosphate + Triacylglycerol (18:1(9Z)/18:1(11Z)/18:1(11Z)) in the cytosol. Phospholipid: diacylglycerol acyltransferase (18:1(11Z)), encoded by NEDG_02190-t36_1-p1.
- 1,2-Diacyl-sn-glycerol (1-hexadecanoyl,2-(11Z)-octadecenoyl, 16:0/18:1(11Z)) + 1-(9Z)-octadecenoyl,2-(11Z)-octadecenoyl-sn-glycerol 3-phosphate → 1-octadec-9-enoyl-sn-glycerol 3-phosphate + Triacylglycerol (16:0/18:1(11Z)/18:1(11Z)) in the cytosol. Phospholipid: diacylglycerol acyltransferase (18:1(11Z)), encoded by NEDG_02190-t36_1-p1.
- 1,2-Diacyl-sn-glycerol (1-octadecanoyl,2-(9Z)-octadecenoyl, 18:0/18:1(9Z)) + 1-(9Z)-octadecenoyl,2-(11Z)-octadecenoyl-sn-glycerol 3-phosphate → 1-octadec-9-enoyl-sn-glycerol 3-phosphate + Triacylglycerol (18:0/18:1(9Z)/18:1(11Z)) in the cytosol. Phospholipid: diacylglycerol acyltransferase (18:1(11Z)), encoded by NEDG_02190-t36_1-p1.
- 1,2-Diacyl-sn-glycerol (1,2-di-(11Z)-octadecenoyl, 18:1(11Z)/18:1(11Z)) + 1-(9Z)-octadecenoyl,2-(11Z)-octadecenoyl-sn-glycerol 3-phosphate → 1-octadec-9-enoyl-sn-glycerol 3-phosphate + Triacylglycerol (18:1(11Z)/18:1(11Z)/18:1(11Z)) in the cytosol. Phospholipid: diacylglycerol acyltransferase (18:1(11Z)), encoded by NEDG_02190-t36_1-p1.
- Glycerol 3-phosphate + (11Z)-octadecenoyl-coa → 1-octadec-11-enoyl-sn-glycerol 3-phosphate + Coenzyme A in the cytosol. Glycerol-3-phosphate: acyl-coa acyltransferase (18:1(11Z)), encoded by NEDG_01681-t36_1-p1.
- 1-hexadecanoyl-sn-glycerol 3-phosphate + (11Z)-octadecenoyl-coa → Coenzyme A + 1-hexadecanoyl,2-(11Z)-octadecenoyl-sn-glycerol 3-phosphate in the cytosol. 1-hexadecanoyl-sn-glycerol 3-phosphate O-acyltransferase ((11Z)-C18:1) (CoA substrate), encoded by NEDG_00629-t36_1-p1.
- 1,2-Diacyl-sn-glycerol (1-hexadecanoyl,2-(9Z)-octadecenoyl, 16:0/18:1(9Z)) + 1-hexadecanoyl,2-(11Z)-octadecenoyl-sn-glycerol 3-phosphate → 1-hexadecanoyl-sn-glycerol 3-phosphate + Triacylglycerol (16:0/18:1(9Z)/18:1(11Z)) in the cytosol. Phospholipid: diacylglycerol acyltransferase (18:1(11Z)), encoded by NEDG_02190-t36_1-p1.
- 1-hexadecanoyl-sn-glycerol 3-phosphate + (9Z)-octadecenoyl-coa → Coenzyme A + 1-hexadecanoyl,2-(9Z)-octadecenoyl-sn-glycerol 3-phosphate in the cytosol. 1-hexadecanoyl-sn-glycerol 3-phosphate O-acyltransferase ((9Z)-C18:1) (CoA substrate), encoded by NEDG_00629-t36_1-p1.
- 1,2-Diacyl-sn-glycerol (1-(9Z)-octadecenoyl,2-(11Z)-octadecenoyl, 18:1(9Z)/18:1(11Z)) + 1-hexadecanoyl,2-(9Z)-octadecenoyl-sn-glycerol 3-phosphate → 1-hexadecanoyl-sn-glycerol 3-phosphate + Triacylglycerol (18:1(9Z)/18:1(11Z)/18:1(9Z)) in the cytosol. Phospholipid: diacylglycerol acyltransferase (18:1(9Z)), encoded by NEDG_02190-t36_1-p1.
- 1,2-Diacyl-sn-glycerol (1-(11Z)-octadecenoyl,2-(9Z)-octadecenoyl, 18:1(11Z)/18:1(9Z)) + 1-hexadecanoyl,2-(9Z)-octadecenoyl-sn-glycerol 3-phosphate → 1-hexadecanoyl-sn-glycerol 3-phosphate + Triacylglycerol (18:1(11Z)/18:1(9Z)/18:1(9Z)) in the cytosol. Phospholipid: diacylglycerol acyltransferase (18:1(9Z)), encoded by NEDG_02190-t36_1-p1.
- 1,2-Diacyl-sn-glycerol (1,2-di-(9Z)-octadecenoyl, 18:1(9Z)/18:1(9Z)) + 1-hexadecanoyl,2-(9Z)-octadecenoyl-sn-glycerol 3-phosphate → 1-hexadecanoyl-sn-glycerol 3-phosphate + Triacylglycerol (18:1(9Z)/18:1(9Z)/18:1(9Z)) in the cytosol. Phospholipid: diacylglycerol acyltransferase (18:1(9Z)), encoded by NEDG_02190-t36_1-p1.
- 1,2-Diacyl-sn-glycerol (1-hexadecanoyl,2-(11Z)-octadecenoyl, 16:0/18:1(11Z)) + 1-hexadecanoyl,2-(9Z)-octadecenoyl-sn-glycerol 3-phosphate → 1-hexadecanoyl-sn-glycerol 3-phosphate + Triacylglycerol (16:0/18:1(11Z)/18:1(9Z)) in the cytosol. Phospholipid: diacylglycerol acyltransferase (18:1(9Z)), encoded by NEDG_02190-t36_1-p1.
- 1,2-Diacyl-sn-glycerol (1-hexadecanoyl,2-(9Z)-octadecenoyl, 16:0/18:1(9Z)) + 1-hexadecanoyl,2-(9Z)-octadecenoyl-sn-glycerol 3-phosphate → 1-hexadecanoyl-sn-glycerol 3-phosphate + Triacylglycerol (16:0/18:1(9Z)/18:1(9Z)) in the cytosol. Phospholipid: diacylglycerol acyltransferase (18:1(9Z)), encoded by NEDG_02190-t36_1-p1.
- 1,2-Diacyl-sn-glycerol (1-octadecanoyl,2-(9Z)-octadecenoyl, 18:0/18:1(9Z)) + 1-hexadecanoyl,2-(9Z)-octadecenoyl-sn-glycerol 3-phosphate → 1-hexadecanoyl-sn-glycerol 3-phosphate + Triacylglycerol (18:0/18:1(9Z)/18:1(9Z)) in the cytosol. Phospholipid: diacylglycerol acyltransferase (18:1(9Z)), encoded by NEDG_02190-t36_1-p1.
- 1,2-Diacyl-sn-glycerol (1,2-di-(11Z)-octadecenoyl, 18:1(11Z)/18:1(11Z)) + 1-hexadecanoyl,2-(9Z)-octadecenoyl-sn-glycerol 3-phosphate → 1-hexadecanoyl-sn-glycerol 3-phosphate + Triacylglycerol (18:1(11Z)/18:1(11Z)/18:1(9Z)) in the cytosol. Phospholipid: diacylglycerol acyltransferase (18:1(9Z)), encoded by NEDG_02190-t36_1-p1.
- 1,2-Diacyl-sn-glycerol (1-(11Z)-octadecenoyl,2-(9Z)-octadecenoyl, 18:1(11Z)/18:1(9Z)) + 1-hexadecanoyl,2-(11Z)-octadecenoyl-sn-glycerol 3-phosphate → 1-hexadecanoyl-sn-glycerol 3-phosphate + Triacylglycerol (18:1(11Z)/18:1(9Z)/18:1(11Z)) in the cytosol. Phospholipid: diacylglycerol acyltransferase (18:1(11Z)), encoded by NEDG_02190-t36_1-p1.
- 1,2-Diacyl-sn-glycerol (1,2-di-(9Z)-octadecenoyl, 18:1(9Z)/18:1(9Z)) + 1-hexadecanoyl,2-(11Z)-octadecenoyl-sn-glycerol 3-phosphate → 1-hexadecanoyl-sn-glycerol 3-phosphate + Triacylglycerol (18:1(9Z)/18:1(9Z)/18:1(11Z)) in the cytosol. Phospholipid: diacylglycerol acyltransferase (18:1(11Z)), encoded by NEDG_02190-t36_1-p1.
- 1,2-Diacyl-sn-glycerol (1-octadecanoyl,2-(9Z)-octadecenoyl, 18:0/18:1(9Z)) + 1-hexadecanoyl,2-(11Z)-octadecenoyl-sn-glycerol 3-phosphate → 1-hexadecanoyl-sn-glycerol 3-phosphate + Triacylglycerol (18:0/18:1(9Z)/18:1(11Z)) in the cytosol. Phospholipid: diacylglycerol acyltransferase (18:1(11Z)), encoded by NEDG_02190-t36_1-p1.
- 1,2-Diacyl-sn-glycerol (1-hexadecanoyl,2-(11Z)-octadecenoyl, 16:0/18:1(11Z)) + 1-hexadecanoyl,2-(11Z)-octadecenoyl-sn-glycerol 3-phosphate → 1-hexadecanoyl-sn-glycerol 3-phosphate + Triacylglycerol (16:0/18:1(11Z)/18:1(11Z)) in the cytosol. Phospholipid: diacylglycerol acyltransferase (18:1(11Z)), encoded by NEDG_02190-t36_1-p1.
- 1,2-Diacyl-sn-glycerol (1-(9Z)-octadecenoyl,2-(11Z)-octadecenoyl, 18:1(9Z)/18:1(11Z)) + 1-hexadecanoyl,2-(11Z)-octadecenoyl-sn-glycerol 3-phosphate → 1-hexadecanoyl-sn-glycerol 3-phosphate + Triacylglycerol (18:1(9Z)/18:1(11Z)/18:1(11Z)) in the cytosol. Phospholipid: diacylglycerol acyltransferase (18:1(11Z)), encoded by NEDG_02190-t36_1-p1.
- 1,2-Diacyl-sn-glycerol (1,2-di-(11Z)-octadecenoyl, 18:1(11Z)/18:1(11Z)) + 1-hexadecanoyl,2-(11Z)-octadecenoyl-sn-glycerol 3-phosphate → 1-hexadecanoyl-sn-glycerol 3-phosphate + Triacylglycerol (18:1(11Z)/18:1(11Z)/18:1(11Z)) in the cytosol. Phospholipid: diacylglycerol acyltransferase (18:1(11Z)), encoded by NEDG_02190-t36_1-p1.
- Glycerol 3-phosphate + Palmitoyl-CoA (n-C16:0CoA) → 1-hexadecanoyl-sn-glycerol 3-phosphate + Coenzyme A in the cytosol. Glycerol-3-phosphate: acyl-coa acyltransferase (16:0) (EC 2.3.1.15), encoded by NEDG_01681-t36_1-p1.
- 1 2 Diacylglycerol yeast specific + Phosphatidylcholine yeast specific → 1 Acyl sn glycerol 3 phosphocholine yeast specific + Triglyceride yeast specific in the cytosol. Phosphatidylcholine diacylglycerol acyltransferase, encoded by NEDG_02190-t36_1-p1.
- ATP + Coenzyme A + Octadecenoate (18:1(9Z)) → AMP + (9Z)-octadecenoyl-coa + Diphosphate in the cytosol. Long-chain acyl-CoA synthetase (18:1(9Z)), encoded by NEDG_00937-t36_1-p1.
- Glycerol 3-phosphate + (9Z)-octadecenoyl-coa → 1-octadec-9-enoyl-sn-glycerol 3-phosphate + Coenzyme A in the cytosol. Glycerol-3-phosphate: acyl-coa acyltransferase (18:1(9Z)), encoded by NEDG_01681-t36_1-p1.
- 1-octadecanoyl-sn-glycerol 3-phosphate + (9Z)-octadecenoyl-coa → Coenzyme A + 1-octadecanoyl,2-(9Z)-octadecenoyl-sn-glycerol 3-phosphate in the cytosol. 1-octadecanoyl-sn-glycerol 3-phosphate O-acyltransferase ((9Z)-C18:1) (CoA substrate), encoded by NEDG_00629-t36_1-p1.
- 1,2-Diacyl-sn-glycerol (1-hexadecanoyl,2-(11Z)-octadecenoyl, 16:0/18:1(11Z)) + 1-octadecanoyl,2-(9Z)-octadecenoyl-sn-glycerol 3-phosphate → 1-octadecanoyl-sn-glycerol 3-phosphate + Triacylglycerol (16:0/18:1(11Z)/18:1(9Z)) in the cytosol. Phospholipid: diacylglycerol acyltransferase (18:1(9Z)), encoded by NEDG_02190-t36_1-p1.
- 1,2-Diacyl-sn-glycerol (1-(9Z)-octadecenoyl,2-(11Z)-octadecenoyl, 18:1(9Z)/18:1(11Z)) + 1-octadecanoyl,2-(9Z)-octadecenoyl-sn-glycerol 3-phosphate → 1-octadecanoyl-sn-glycerol 3-phosphate + Triacylglycerol (18:1(9Z)/18:1(11Z)/18:1(9Z)) in the cytosol. Phospholipid: diacylglycerol acyltransferase (18:1(9Z)), encoded by NEDG_02190-t36_1-p1.
- 1,2-Diacyl-sn-glycerol (1,2-di-(9Z)-octadecenoyl, 18:1(9Z)/18:1(9Z)) + 1-octadecanoyl,2-(9Z)-octadecenoyl-sn-glycerol 3-phosphate → 1-octadecanoyl-sn-glycerol 3-phosphate + Triacylglycerol (18:1(9Z)/18:1(9Z)/18:1(9Z)) in the cytosol. Phospholipid: diacylglycerol acyltransferase (18:1(9Z)), encoded by NEDG_02190-t36_1-p1.
- 1,2-Diacyl-sn-glycerol (1-octadecanoyl,2-(9Z)-octadecenoyl, 18:0/18:1(9Z)) + 1-octadecanoyl,2-(9Z)-octadecenoyl-sn-glycerol 3-phosphate → 1-octadecanoyl-sn-glycerol 3-phosphate + Triacylglycerol (18:0/18:1(9Z)/18:1(9Z)) in the cytosol. Phospholipid: diacylglycerol acyltransferase (18:1(9Z)), encoded by NEDG_02190-t36_1-p1.
- 1,2-Diacyl-sn-glycerol (1-hexadecanoyl,2-(9Z)-octadecenoyl, 16:0/18:1(9Z)) + 1-octadecanoyl,2-(9Z)-octadecenoyl-sn-glycerol 3-phosphate → 1-octadecanoyl-sn-glycerol 3-phosphate + Triacylglycerol (16:0/18:1(9Z)/18:1(9Z)) in the cytosol. Phospholipid: diacylglycerol acyltransferase (18:1(9Z)), encoded by NEDG_02190-t36_1-p1.
- 1,2-Diacyl-sn-glycerol (1,2-di-(11Z)-octadecenoyl, 18:1(11Z)/18:1(11Z)) + 1-octadecanoyl,2-(9Z)-octadecenoyl-sn-glycerol 3-phosphate → 1-octadecanoyl-sn-glycerol 3-phosphate + Triacylglycerol (18:1(11Z)/18:1(11Z)/18:1(9Z)) in the cytosol. Phospholipid: diacylglycerol acyltransferase (18:1(9Z)), encoded by NEDG_02190-t36_1-p1.
- 1,2-Diacyl-sn-glycerol (1-(11Z)-octadecenoyl,2-(9Z)-octadecenoyl, 18:1(11Z)/18:1(9Z)) + 1-octadecanoyl,2-(9Z)-octadecenoyl-sn-glycerol 3-phosphate → 1-octadecanoyl-sn-glycerol 3-phosphate + Triacylglycerol (18:1(11Z)/18:1(9Z)/18:1(9Z)) in the cytosol. Phospholipid: diacylglycerol acyltransferase (18:1(9Z)), encoded by NEDG_02190-t36_1-p1.
- 0.01 1 2 Diacylglycerol yeast specific + 0.02 Decanoyl-CoA (n-C10:0CoA) + 0.06 Dodecanoyl-CoA (n-C12:0CoA) + 0.17 Hexadecenoyl-CoA (n-C16:1CoA) + 0.09 Octadecynoyl CoA n C182CoA + 0.24 Octadecenoyl-CoA (n-C18:1CoA) + 0.27 Palmitoyl-CoA (n-C16:0CoA) + 0.05 Stearoyl-CoA (n-C18:0CoA) + 0.1 Tetradecanoyl-CoA (n-C14:0CoA) → Coenzyme A + 0.01 Triglyceride yeast specific in the cytosol. Triglycerol synthesis, encoded by NEDG_00394-t36_1-p1.
- ATP + Coenzyme A + Octadecanoate (n-C18:0) → AMP + Octadecanoyl-coa + Diphosphate in the cytosol. Long-chain acyl-CoA synthetase (18:0), encoded by NEDG_00937-t36_1-p1.
- Glycerol 3-phosphate + Octadecanoyl-coa → 1-octadecanoyl-sn-glycerol 3-phosphate + Coenzyme A in the cytosol. Glycerol-3-phosphate: acyl-coa acyltransferase (18:0), encoded by NEDG_01681-t36_1-p1.
- D-Glyceraldehyde + H2O + Nicotinamide adenine dinucleotide → (R)-Glycerate + 2 H+ + Nicotinamide adenine dinucleotide - reduced in the cytosol. D-Glyceraldehyde dehydrogenase (EC 1.2.1.3), no gene assigned.

Genes: NEDG_00629-t36_1-p1, NEDG_00937-t36_1-p1, NEDG_01681-t36_1-p1, NEDG_02190-t36_1-p1, NEDG_00394-t36_1-p1